fatty acid biosynthesis initiation I in an organism or community that the file does not name
Subsystem of miBC2022_Adlercreutzia_aquisgranensis_DSM108611-draft (thh32/MiMiC2), a genome-scale metabolic model of an organism or community that the file does not name. It holds 11 reactions and 3 genes.

- Acetyl-CoA + carboxybiotin -> Malonyl-CoA + BIOT in the cytosol. Acetyl-CoA carbon-dioxide ligase (EC 2.1.3.15), encoded by NODE_20_length_14967_cov_396.822968_5309_3957.
- Malonyl-CoA + ACP -> CoA + Malonyl-acyl-carrierprotein- in the cytosol. Malonyl-CoA:[acyl-carrier-protein] S-malonyltransferase (EC 2.3.1.86), encoded by NODE_2_length_231501_cov_405.541759_181802_183490 or NODE_3_length_224018_cov_390.624977_219546_221111. KEGG R01626; MetaNetX MNXR101421.
- H+ + Octanoyl-ACP + Malonyl-acyl-carrierprotein- -> CO2 + 3-oxodecanoyl-acp + ACP in the cytosol. Octanoyl-[acyl-carrier protein]:malonyl-[acyl-carrier-protein] C-acyltransferase (decarboxylating) (EC 2.3.1.86), encoded by NODE_2_length_231501_cov_405.541759_181802_183490 or NODE_3_length_224018_cov_390.624977_219546_221111. KEGG R04960; MetaNetX MNXR109251.
- Acetyl-CoA + ACP <-> CoA + Acetyl-ACP in the cytosol. acetyl-CoA:[acyl-carrier-protein] S-acetyltransferase (EC 2.3.1.86), encoded by NODE_2_length_231501_cov_405.541759_181802_183490 or NODE_3_length_224018_cov_390.624977_219546_221111. KEGG R01624; MetaNetX MNXR95376.
- H+ + Malonyl-acyl-carrierprotein- + Acetyl-ACP -> CO2 + Acetoacetyl-ACP + ACP in the cytosol. Acyl-[acyl-carrier-protein]:malonyl-[acyl-carrier-protein] C-acyltransferase (decarboxylating) (EC 2.3.1.86), encoded by NODE_2_length_231501_cov_405.541759_181802_183490 or NODE_3_length_224018_cov_390.624977_219546_221111. KEGG R04355; MetaNetX MNXR100912.
- H+ + Myristoyl-ACP + Malonyl-acyl-carrierprotein- -> CO2 + 3-oxohexadecanoyl-acp + ACP in the cytosol. Tetradecanoyl-[acyl-carrier protein]:malonyl-[acyl-carrier-protein] C-acyltransferase (decarboxylating) (EC 2.3.1.86), encoded by NODE_2_length_231501_cov_405.541759_181802_183490 or NODE_3_length_224018_cov_390.624977_219546_221111. KEGG R04968; MetaNetX MNXR109257.
- H+ + Dodecanoyl-ACP + Malonyl-acyl-carrierprotein- -> CO2 + 3-oxotetradecanoyl-acp + ACP in the cytosol. dodecanoyl-[acyl-carrier-protein]:malonyl-[acyl-carrier-protein] C-acyltransferase (decarboxylating) (EC 2.3.1.86), encoded by NODE_2_length_231501_cov_405.541759_181802_183490 or NODE_3_length_224018_cov_390.624977_219546_221111. KEGG R04726; MetaNetX MNXR109082.
- H+ + Butyryl-ACP + Malonyl-acyl-carrierprotein- -> CO2 + 3-Oxohexanoyl-[acp] + ACP in the cytosol. butyryl-[acyl-carrier protein]:malonyl-[acyl-carrier-protein] C-acyltransferase (decarboxylating) (EC 2.3.1.86), encoded by NODE_2_length_231501_cov_405.541759_181802_183490 or NODE_3_length_224018_cov_390.624977_219546_221111. KEGG R04952; MetaNetX MNXR109245.
- H+ + Decanoyl-ACP + Malonyl-acyl-carrierprotein- -> CO2 + 3-oxododecanoyl-acp + ACP in the cytosol. Decanoyl-[acyl-carrier protein]:malonyl-[acyl-carrier-protein] C-acyltransferase (decarboxylating) (EC 2.3.1.86), encoded by NODE_2_length_231501_cov_405.541759_181802_183490 or NODE_3_length_224018_cov_390.624977_219546_221111. KEGG R04963; MetaNetX MNXR109254.
- H+ + Hexanoyl-ACP + Malonyl-acyl-carrierprotein- -> CO2 + 3-oxooctanoyl-acp + ACP in the cytosol. hexanoyl-[acyl-carrier protein]:malonyl-[acyl-carrier-protein] C-acyltransferase (decarboxylating) (EC 2.3.1.86), encoded by NODE_2_length_231501_cov_405.541759_181802_183490 or NODE_3_length_224018_cov_390.624977_219546_221111. KEGG R04957; MetaNetX MNXR109248.
- Acetyl-CoA + Carboxybiotin-carboxyl-carrier protein -> Malonyl-CoA + Holo-[carboxylase] in the cytosol. Acetyl-CoA:carbon-dioxide ligase (ADP-forming) (EC 2.1.3.15), encoded by NODE_20_length_14967_cov_396.822968_5309_3957. KEGG R04386; MetaNetX MNXR95220.

Genes: NODE_20_length_14967_cov_396.822968_5309_3957, NODE_2_length_231501_cov_405.541759_181802_183490, NODE_3_length_224018_cov_390.624977_219546_221111